Cardiolipin Biosynthesis CL(i-15:0/i-15:0/i-17:0/i-20:0) (PW600020)

Organism: Bos taurus
Category: Metabolic
Propagated by homology from PW451941

Reactions among these elements:
1. Dihydroxyacetone phosphate + NADH => Glycerol 3-phosphate + NAD; catalyst: Glycerol-3-phosphate dehydrogenase [NAD(+)], cytoplasmic (GPD1)
2. Isopentadecanoyl-CoA + Glycerol 3-phosphate => Coenzyme A + LysoPA(i-15:0/0:0); catalyst: Glycerol-3-phosphate acyltransferase

Proteins:
Glycerol-3-phosphate dehydrogenase [NAD(+)], cytoplasmic (GPD1, Q5EA88); Glycerol-3-phosphate dehydrogenase [NAD(+)], cytoplasmic (GPD1, Q2HJE6); Phosphatidate cytidylyltransferase 2 (CDS2, A0JNC1); CDP-diacylglycerol--glycerol-3-phosphate 3-phosphatidyltransferase, mitochondrial (PGS1, Q2KJ28); Glycerol-3-phosphate acyltransferase; 1-Acyl-sn-glycerol-3-phosphate acyltransferase epsilon; Phosphatidylglycerophosphatase and protein-tyrosine phosphatase 1; Cardiolipin synthase

Genes in the diagram:
GPAM, AGPAT4, PTPMT1, CRLS1

Metabolites:
CDP-DG(i-15:0/i-15:0); CDP-DG(i-17:0/i-20:0); Coenzyme A; Cytidine monophosphate; Cytidine triphosphate; Dihydroxyacetone phosphate; Glycerol 3-phosphate; Hydrogen Ion; Isopentadecanoyl-CoA; LysoPA(i-15:0/0:0); NAD; NADH; PA(i-15:0/i-15:0); PG(16:0/16:0); Phosphate; Pyrophosphate; Water

Description:
Cardiolipin (CL) is an important component of the inner mitochondrial membrane where it constitutes about 20% of the total lipid composition. It is essential for the optimal function of numerous enzymes that are involved in mitochondrial energy metabolism (Wikipedia). Cardiolipin biosynthesis occurs mainly in the mitochondria, but there also exists an alternative synthesis route for CDP-diacylglycerol that takes place in the endoplasmic reticulum. This second route may supplement this pathway. All membrane-localized enzymes are coloured dark green in the image. First, dihydroxyacetone phosphate (or glycerone phosphate) from glycolysis is used by the cytosolic enzyme glycerol-3-phosphate dehydrogenase [NAD(+)] to synthesize sn-glycerol 3-phosphate. Second, the mitochondrial outer membrane enzyme glycerol-3-phosphate acyltransferase esterifies an acyl-group to the sn-1 position of sn-glycerol 3-phosphate to form 1-acyl-sn-glycerol 3-phosphate (lysophosphatidic acid or LPA). Third, the enzyme 1-acyl-sn-glycerol-3-phosphate acyltransferase converts LPA into phosphatidic acid (PA or 1,2-diacyl-sn-glycerol 3-phosphate) by esterifying an acyl-group to the sn-2 position of the glycerol backbone. PA is then transferred to the inner mitochondrial membrane to continue cardiolipin synthesis. Fourth, magnesium-dependent phosphatidate cytidylyltransferase catalyzes the conversion of PA into CDP-diacylglycerol. Fifth, CDP-diacylglycerol--glycerol-3-phosphate 3-phosphatidyltransferase synthesizes phosphatidylglycerophosphate (PGP). Sixth, phosphatidylglycerophosphatase and protein-tyrosine phosphatase dephosphorylates PGP to form phosphatidylglycerol (PG). Last, cardiolipin synthase catalyzes the synthesis of cardiolipin by transferring a phosphatidyl group from a second CDP-diacylglycerol to PG. It requires a divalent metal cation cofactor.